Homologous recombination - Streptococcus pneumoniae 70585 (serotype 5)
KEGG pathway snm03440
Organism: Streptococcus pneumoniae 70585 (serotype 5) (Prokaryotes > Bacteria > Bacilli > Streptococcus)
The steps and any description are KEGG's general ones. This genome's genes are matched to them by orthology.
Class: Genetic Information Processing > Replication and repair

Genes
  recJ (SP70585_0673): single-stranded-DNA-specific exonuclease RecJ [K07462; EC 3.1.-.-]
  SP70585_1579: single-stranded DNA-binding protein (SSB) (Helix-destabilizingprotein) [K03111]
  SP70585_1989: single-strand binding protein family [K03111]
  SP70585_2354: DNA replication and repair protein RecF [K03629]
  recO (SP70585_0096): DNA repair protein RecO [K03584]
  recR (SP70585_1712): recombination protein RecR [K06187]
  recA (SP70585_2019): protein RecA [K03553]
  SP70585_0092: DNA polymerase I (POL I) [K02335; EC 2.7.7.7]
  ruvA (SP70585_0242): holliday junction DNA helicase RuvA [K03550]
  ruvB (SP70585_0319): holliday junction DNA helicase RuvB [K03551; EC 5.6.2.4]
  recG (SP70585_1736): ATP-dependent DNA helicase RecG [K03655; EC 5.6.2.4]
  SP70585_0473: helicase, RecD/TraA family [K03581; EC 3.1.11.5]
  SP70585_0934: DNA polymerase III subunit alpha [K02337; EC 2.7.7.7]
  polC (SP70585_0332): DNA polymerase III, alpha subunit, Gram-positive type [K03763; EC 2.7.7.7]
  dnaN (SP70585_0002): DNA polymerase III, beta subunit [K02338; EC 2.7.7.7]
  SP70585_0903: DNA polymerase III subunit gamma/tau [K02343; EC 2.7.7.7]
  holA (SP70585_0808): DNA polymerase III, delta subunit [K02340; EC 2.7.7.7]
  SP70585_0974: DNA polymerase III subunit delta [K02341; EC 2.7.7.7]
  SP70585_1034: DNA polymerase III subunit epsilon [K02342; EC 2.7.7.7]
  SP70585_1776: primosomal protein N' (ATP-dependent helicase PriA)(Replication factor Y) [K04066; EC 5.6.2.4]
